# 2-Oxocarboxylic acid metabolism - Bradyrhizobium ottawaense
KEGG pathway bot01210
Organism: Bradyrhizobium ottawaense (Prokaryotes > Bacteria > Alphaproteobacteria > Bradyrhizobium)
Genes are placed on KEGG's reference pathway by orthology. The organism may not use every step.
Class: Pathway map

2-Oxocarboxylic acids, also called 2-oxo acids and alpha-keto acids, are the most elementary set of metabolites that includes pyruvate (2-oxopropanoate), 2-oxobutanoate, oxaloacetate (2-oxosuccinate) and 2-oxoglutarate. This diagram illustrates the architecture of chain extension and modification reaction modules for 2-oxocarboxylic acids. The chain extension module RM001 is a tricarboxylic pathway where acetyl-CoA derived carbon is used to extend the chain length by one. The chain modification modules RM002 (including RM032) and RM033, together with a reductive amination step (RC00006 or RC00036), generate basic and branched-chain amino acids, respectively. The modification module RM030 is used in the biosynthesis of glucosinolates, a class of plant secondary metabolites, for conversion to oxime followed by addition of thio-glucose moiety. Furthermore, the chain extension from 2-oxoadipate to 2-oxosuberate is followed by coenzyme B biosynthesis in methonogenic archaea.

Valine/isoleucine biosynthesis, pyruvate => valine / 2-oxobutanoate => isoleucine (module M00019, complete in this genome):
Step 1: Pyruvate => (S)-2-Acetolactate. (S)-2-Acetolactate + CO2 <=> 2 Pyruvate (R00226, EC 2.2.1.6). Catalysed by acetolactate synthase I/II/III large subunit: CIT37_18955, CIT37_20625, CIT37_22075, CIT37_33960, CIT37_35610, CIT37_38765; acetolactate synthase I/III small subunit: ilvN (CIT37_22080).
Step 2: (S)-2-Acetolactate <=> 3-Hydroxy-3-methyl-2-oxobutanoic acid (R05071, EC 1.1.1.86). Catalysed by ketol-acid reductoisomerase: ilvC (CIT37_22100).
Step 3: 3-Hydroxy-3-methyl-2-oxobutanoic acid => (R)-2,3-Dihydroxy-3-methylbutanoate. (R)-2,3-Dihydroxy-3-methylbutanoate + NADP+ <=> 3-Hydroxy-3-methyl-2-oxobutanoic acid + NADPH + H+ (R04440, EC 1.1.1.86). Catalysed by ketol-acid reductoisomerase: ilvC.
* Alternative to steps 2-3: (S)-2-Acetolactate => (R)-2,3-Dihydroxy-3-methylbutanoate. (R)-2,3-Dihydroxy-3-methylbutanoate + NADP+ <=> (S)-2-Acetolactate + NADPH + H+ (R04439, EC 1.1.1.86). Catalysed by ketol-acid reductoisomerase: ilvC.
Step 4: (R)-2,3-Dihydroxy-3-methylbutanoate => 3-Methyl-2-oxobutanoic acid. (R)-2,3-Dihydroxy-3-methylbutanoate <=> 3-Methyl-2-oxobutanoic acid + H2O (R04441, EC 4.2.1.9). Catalysed by dihydroxy-acid dehydratase: ilvD (CIT37_23820), ilvD (CIT37_30365), ilvD (CIT37_31200).
Step 5: 3-Methyl-2-oxobutanoic acid <=> L-Valine. L-Valine + 2-Oxoglutarate <=> 3-Methyl-2-oxobutanoic acid + L-Glutamate (R01214, EC 2.6.1.42). Catalysed by branched-chain amino acid aminotransferase: CIT37_13575, CIT37_17900.
Step 6: New starting compound: 2-Oxobutanoate => (S)-2-Aceto-2-hydroxybutanoate. Pyruvate + 2-Oxobutanoate <=> (S)-2-Aceto-2-hydroxybutanoate + CO2 (R08648, EC 2.2.1.6). Catalysed by acetolactate synthase I/II/III large subunit: CIT37_18955, CIT37_20625, CIT37_22075, CIT37_33960, CIT37_35610, CIT37_38765; acetolactate synthase I/III small subunit: ilvN.
Step 7: (S)-2-Aceto-2-hydroxybutanoate <=> (R)-3-Hydroxy-3-methyl-2-oxopentanoate (R05069, EC 1.1.1.86). Catalysed by ketol-acid reductoisomerase: ilvC.
Step 8: (R)-3-Hydroxy-3-methyl-2-oxopentanoate => (R)-2,3-Dihydroxy-3-methylpentanoate. (R)-2,3-Dihydroxy-3-methylpentanoate + NADP+ <=> (R)-3-Hydroxy-3-methyl-2-oxopentanoate + NADPH + H+ (R05068, EC 1.1.1.86). Catalysed by ketol-acid reductoisomerase: ilvC.
Step 9: (R)-2,3-Dihydroxy-3-methylpentanoate => (S)-3-Methyl-2-oxopentanoic acid. (R)-2,3-Dihydroxy-3-methylpentanoate <=> (S)-3-Methyl-2-oxopentanoic acid + H2O (R05070, EC 4.2.1.9). Catalysed by dihydroxy-acid dehydratase: ilvD.
Step 10: (S)-3-Methyl-2-oxopentanoic acid <=> L-Isoleucine. L-Isoleucine + 2-Oxoglutarate <=> (S)-3-Methyl-2-oxopentanoic acid + L-Glutamate (R02199, EC 2.6.1.42). Catalysed by branched-chain amino acid aminotransferase: CIT37_13575, CIT37_17900.

Citrate cycle, first carbon oxidation, oxaloacetate => 2-oxoglutarate (module M00010, complete in this genome):
Step 1: Oxaloacetate + Acetyl-CoA => Citrate. Citrate + CoA <=> Acetyl-CoA + H2O + Oxaloacetate (R00351, EC 2.3.3.1). Catalysed by citrate synthase: CIT37_13885, CIT37_13890, gltA (CIT37_29995).
Step 2: Citrate => Isocitrate. Citrate <=> cis-Aconitate + H2O (R01325, EC 4.2.1.3). Catalysed by aconitate hydratase: acnA (CIT37_12110). Then: Isocitrate <=> cis-Aconitate + H2O (R01900, EC 4.2.1.3). Catalysed by aconitate hydratase: acnA. Alternatively: Citrate <=> Isocitrate (R01324, EC 4.2.1.3). Catalysed by aconitate hydratase: acnA.
Step 3: Isocitrate => 2-Oxoglutarate. Isocitrate + NADP+ <=> Oxalosuccinate + NADPH + H+ (R01899, EC 1.1.1.42). Catalysed by isocitrate dehydrogenase: CIT37_25565. Then: Oxalosuccinate <=> 2-Oxoglutarate + CO2 (R00268, EC 1.1.1.42). Catalysed by isocitrate dehydrogenase: CIT37_25565. Alternatively: Isocitrate + NADP+ <=> 2-Oxoglutarate + CO2 + NADPH + H+ (R00267, EC 1.1.1.42). Catalysed by isocitrate dehydrogenase: CIT37_25565.

Ornithine biosynthesis, glutamate => ornithine (module M00028, complete in this genome):
Step 1: L-Glutamate => N-Acetyl-L-glutamate. Acetyl-CoA + L-Glutamate <=> CoA + N-Acetyl-L-glutamate (R00259, EC 2.3.1.1). Catalysed by glutamate N-acetyltransferase / amino-acid N-acetyltransferase: argJ (CIT37_13735).
Step 2: N-Acetyl-L-glutamate => N-Acetyl-L-glutamate 5-phosphate. ATP + N-Acetyl-L-glutamate <=> ADP + N-Acetyl-L-glutamate 5-phosphate (R02649, EC 2.7.2.8). Catalysed by acetylglutamate kinase: argB (CIT37_08320).
Step 3: N-Acetyl-L-glutamate 5-phosphate => N-Acetyl-L-glutamate 5-semialdehyde. N-Acetyl-L-glutamate 5-semialdehyde + Orthophosphate + NADP+ <=> N-Acetyl-L-glutamate 5-phosphate + NADPH + H+ (R03443, EC 1.2.1.38). Catalysed by N-acetyl-gamma-glutamyl-phosphate reductase: argC (CIT37_32385).
Step 4: N-Acetyl-L-glutamate 5-semialdehyde => N-Acetylornithine. N-Acetylornithine + 2-Oxoglutarate <=> N-Acetyl-L-glutamate 5-semialdehyde + L-Glutamate (R02283, EC 2.6.1.11). Catalysed by acetylornithine/N-succinyldiaminopimelate aminotransferase: CIT37_08780, CIT37_30980.
Step 5: N-Acetylornithine => L-Ornithine. N-Acetylornithine + H2O <=> Acetate + L-Ornithine (R00669, EC 3.5.1.16). Catalysed by acetylornithine deacetylase: argE (CIT37_27070), CIT37_33240, CIT37_35765. Alternatively: N-Acetylornithine + L-Glutamate <=> L-Ornithine + N-Acetyl-L-glutamate (R02282, EC 2.3.1.35). Catalysed by glutamate N-acetyltransferase / amino-acid N-acetyltransferase: argJ.

Leucine biosynthesis, 2-oxoisovalerate => 2-oxoisocaproate (module M00432, complete in this genome):
Step 1: 3-Methyl-2-oxobutanoic acid + Acetyl-CoA => alpha-Isopropylmalate. alpha-Isopropylmalate + CoA <=> Acetyl-CoA + 3-Methyl-2-oxobutanoic acid + H2O (R01213, EC 2.3.3.13). Catalysed by 2-isopropylmalate synthase: CIT37_22375, cimA (CIT37_34970).
Step 2: alpha-Isopropylmalate => (2R,3S)-3-Isopropylmalate. alpha-Isopropylmalate <=> 2-Isopropylmaleate + H2O (R03968, EC 4.2.1.33). Catalysed by 3-isopropylmalate/(R)-2-methylmalate dehydratase large subunit: leuC (CIT37_12010); 3-isopropylmalate/(R)-2-methylmalate dehydratase small subunit: leuD (CIT37_11975). Then: (2R,3S)-3-Isopropylmalate <=> 2-Isopropylmaleate + H2O (R04001, EC 4.2.1.33). Catalysed by 3-isopropylmalate/(R)-2-methylmalate dehydratase large subunit: leuC; 3-isopropylmalate/(R)-2-methylmalate dehydratase small subunit: leuD.
Step 3: (2R,3S)-3-Isopropylmalate => 4-Methyl-2-oxopentanoate. (2R,3S)-3-Isopropylmalate + NAD+ <=> (2S)-2-Isopropyl-3-oxosuccinate + NADH + H+ (R04426, EC 1.1.1.85). Catalysed by 3-isopropylmalate dehydrogenase: leuB (CIT37_11925), CIT37_39675, CIT37_39905. Then: 4-Methyl-2-oxopentanoate + CO2 <=> (2S)-2-Isopropyl-3-oxosuccinate (R01652). Non-enzymatic.

Isoleucine biosynthesis, pyruvate => 2-oxobutanoate (module M00535, partly present):
Step 1: Pyruvate => (R)-2-Methylmalate. Reaction R07399. No gene is listed for this step.
Step 2: (R)-2-Methylmalate => 2-Methylmaleate. (R)-2-Methylmalate <=> 2-Methylmaleate + H2O (R03896, EC 4.2.1.35). Catalysed by 3-isopropylmalate/(R)-2-methylmalate dehydratase large subunit: leuC; 3-isopropylmalate/(R)-2-methylmalate dehydratase small subunit: leuD.
Step 3: 2-Methylmaleate => D-erythro-3-Methylmalate. 2-Methylmaleate + H2O <=> D-erythro-3-Methylmalate (R03898, EC 4.2.1.35). Catalysed by 3-isopropylmalate/(R)-2-methylmalate dehydratase large subunit: leuC; 3-isopropylmalate/(R)-2-methylmalate dehydratase small subunit: leuD.
Step 4: D-erythro-3-Methylmalate => 2-Oxobutanoate. 2-Oxobutanoate + CO2 + NADH + H+ <=> D-erythro-3-Methylmalate + NAD+ (R00994, EC 1.1.1.85). Catalysed by 3-isopropylmalate dehydrogenase: leuB, CIT37_39675, CIT37_39905.

Further reactions:
* L-Aspartate => 4-Phospho-L-aspartate. ATP + L-Aspartate <=> ADP + 4-Phospho-L-aspartate (R00480, EC 2.7.2.4). Catalysed by aspartate kinase: CIT37_13675.
* 4-Phospho-L-aspartate => L-Aspartate 4-semialdehyde. L-Aspartate 4-semialdehyde + Orthophosphate + NADP+ <=> 4-Phospho-L-aspartate + NADPH + H+ (R02291, EC 1.2.1.11). Catalysed by aspartate-semialdehyde dehydrogenase: CIT37_11940, CIT37_30690.
* Links 2-Oxoglutarate + L-Phenylalanine and L-Glutamate + Phenylpyruvate. L-Phenylalanine + 2-Oxoglutarate <=> Phenylpyruvate + L-Glutamate (R00694, EC 2.6.1.1). Catalysed by aspartate aminotransferase: CIT37_03915, CIT37_18140, CIT37_35635.
* Links 2-Oxoglutarate + L-Tyrosine and L-Glutamate + 3-(4-Hydroxyphenyl)pyruvate. L-Tyrosine + 2-Oxoglutarate <=> 3-(4-Hydroxyphenyl)pyruvate + L-Glutamate (R00734, EC 2.6.1.1). Catalysed by aspartate aminotransferase: CIT37_03915, CIT37_18140, CIT37_35635.
* 2-Oxoglutarate => Succinyl-CoA. 2 Reduced ferredoxin + Succinyl-CoA + CO2 + 2 H+ <=> 2 Oxidized ferredoxin + 2-Oxoglutarate + CoA (R01197, EC 1.2.7.11, 1.2.7.3). Catalysed by 2-oxoglutarate/2-oxoacid ferredoxin oxidoreductase subunit alpha: CIT37_20915; 2-oxoglutarate/2-oxoacid ferredoxin oxidoreductase subunit beta: CIT37_20910.
* 2-Oxoglutarate => Succinyl-CoA. 2-Oxoglutarate + CoA + NAD+ <=> Succinyl-CoA + CO2 + NADH + H+ (R08549, EC 1.2.1.105). Catalysed by 2-oxoglutarate dehydrogenase E1 component: CIT37_12190; dihydrolipoyl dehydrogenase: lpdA (CIT37_06825), lpdA (CIT37_12205), lpdA (CIT37_30280), lpdA (CIT37_35895); 2-oxoglutarate dehydrogenase E2 component (dihydrolipoamide succinyltransferase): odhB (CIT37_12195).
* 2-Oxoadipate => Glutaryl-CoA. 2-Oxoadipate + CoA + NAD+ <=> Glutaryl-CoA + CO2 + NADH + H+ (R01933, EC 1.2.1.-). Catalysed by dihydrolipoyl dehydrogenase: lpdA; 2-oxoglutarate dehydrogenase E2 component (dihydrolipoamide succinyltransferase): odhB.
* 2-Oxoadipate <=> L-2-Aminoadipate. L-2-Aminoadipate + 2-Oxoglutarate <=> 2-Oxoadipate + L-Glutamate (R01939, EC 2.6.1.39). Catalysed by 2-aminoadipate transaminase: CIT37_40535.
* Pyruvate => Acetyl-CoA. Pyruvate + CoA + NAD+ <=> Acetyl-CoA + CO2 + NADH + H+ (R00209, EC 1.2.1.104). Catalysed by pyruvate dehydrogenase E1 component subunit alpha: pdhA (CIT37_30250); pyruvate dehydrogenase E1 component subunit beta: CIT37_30255; pyruvate dehydrogenase E1 component: mdeB (CIT37_06835), CIT37_39490, aceE (CIT37_42070); dihydrolipoyl dehydrogenase: lpdA; pyruvate dehydrogenase E2 component (dihydrolipoyllysine-residue acetyltransferase): CIT37_06830, CIT37_30270, CIT37_35900.
* Pyruvate => Acetyl-CoA. 2 Reduced ferredoxin + Acetyl-CoA + CO2 + 2 H+ <=> 2 Oxidized ferredoxin + Pyruvate + CoA (R01196, EC 1.2.7.11). Catalysed by 2-oxoglutarate/2-oxoacid ferredoxin oxidoreductase subunit alpha: CIT37_20915; 2-oxoglutarate/2-oxoacid ferredoxin oxidoreductase subunit beta: CIT37_20910.
* 3-Methyl-2-oxobutanoic acid => 2-Methylpropanoyl-CoA. 3-Methyl-2-oxobutanoic acid + CoA + NAD+ <=> 2-Methylpropanoyl-CoA + CO2 + NADH + H+ (R01210, EC 1.2.1.25). Catalysed by dihydrolipoyl dehydrogenase: lpdA.
* 2-Oxobutanoate <=> (S)-2-Aminobutanoate. (S)-2-Aminobutanoate + 2-Oxoglutarate <=> 2-Oxobutanoate + L-Glutamate (R10991, EC 2.6.1.42). Catalysed by branched-chain amino acid aminotransferase: CIT37_13575, CIT37_17900.
* (S)-3-Methyl-2-oxopentanoic acid => (S)-2-Methylbutanoyl-CoA. (S)-3-Methyl-2-oxopentanoic acid + CoA + NAD+ <=> (S)-2-Methylbutanoyl-CoA + CO2 + NADH + H+ (R03171, EC 1.2.1.25). Catalysed by dihydrolipoyl dehydrogenase: lpdA.
* Oxaloacetate <=> L-Aspartate. L-Aspartate + 2-Oxoglutarate <=> Oxaloacetate + L-Glutamate (R00355, EC 2.6.1.1). Catalysed by aspartate aminotransferase: CIT37_03915, CIT37_18140, CIT37_35635.
* alpha-Isopropylmalate => (2R,3S)-3-Isopropylmalate. (2R,3S)-3-Isopropylmalate <=> alpha-Isopropylmalate (R10170, EC 4.2.1.33). Catalysed by 3-isopropylmalate/(R)-2-methylmalate dehydratase large subunit: leuC; 3-isopropylmalate/(R)-2-methylmalate dehydratase small subunit: leuD.
* (2R,3S)-3-Isopropylmalate => 4-Methyl-2-oxopentanoate. (2R,3S)-3-Isopropylmalate + NAD+ <=> 4-Methyl-2-oxopentanoate + CO2 + NADH + H+ (R10052, EC 1.1.1.85). Catalysed by 3-isopropylmalate dehydrogenase: leuB, CIT37_39675, CIT37_39905.
* 4-Methyl-2-oxopentanoate <=> L-Leucine. L-Leucine + 2-Oxoglutarate <=> 4-Methyl-2-oxopentanoate + L-Glutamate (R01090, EC 2.6.1.42). Catalysed by branched-chain amino acid aminotransferase: CIT37_13575, CIT37_17900.
* 4-Methyl-2-oxopentanoate => 3-Methylbutanoyl-CoA. 4-Methyl-2-oxopentanoate + CoA + NAD+ <=> 3-Methylbutanoyl-CoA + CO2 + NADH + H+ (R01651, EC 1.2.1.25). Catalysed by dihydrolipoyl dehydrogenase: lpdA.
* L-Alanine <=> Pyruvate. L-Alanine + Glyoxylate <=> Pyruvate + Glycine (R00369, EC 2.6.1.44, 2.6.1.-). Catalysed by alanine-glyoxylate transaminase / serine-glyoxylate transaminase / serine-pyruvate transaminase: CIT37_12550, CIT37_24060; 2-aminoadipate transaminase: CIT37_40535.
* 2-(2'-Methylthio)ethylmalic acid <=> 3-(2'-Methylthio)ethylmalic acid (R08620, EC 4.2.1.170). Catalysed by 3-isopropylmalate/(R)-2-methylmalate dehydratase large subunit: leuC.
* Links 2-Oxo-5-methylthiopentanoic acid and Homomethionine. 2-Oxo-5-methylthiopentanoic acid + L-Amino acid <=> Homomethionine + 2-Oxo acid (R08622, EC 2.6.1.-). Catalysed by branched-chain amino acid aminotransferase: CIT37_13575, CIT37_17900.
* 2-(3'-Methylthio)propylmalic acid <=> 3-(3'-Methylthio)propylmalic acid (R08624, EC 4.2.1.170). Catalysed by 3-isopropylmalate/(R)-2-methylmalate dehydratase large subunit: leuC.
* Links 2-Oxo-6-methylthiohexanoic acid and Dihomomethionine. 2-Oxo-6-methylthiohexanoic acid + L-Amino acid <=> Dihomomethionine + 2-Oxo acid (R08626, EC 2.6.1.-). Catalysed by branched-chain amino acid aminotransferase: CIT37_13575, CIT37_17900.
* 2-(4'-Methylthio)butylmalic acid <=> 3-(4'-Methylthio)butylmalic acid (R08628, EC 4.2.1.170). Catalysed by 3-isopropylmalate/(R)-2-methylmalate dehydratase large subunit: leuC.
* 2-(5'-Methylthio)pentylmalic acid <=> 3-(5'-Methylthio)pentylmalic acid (R08634, EC 4.2.1.170). Catalysed by 3-isopropylmalate/(R)-2-methylmalate dehydratase large subunit: leuC.
* 2-(6'-Methylthio)hexylmalic acid <=> 3-(6'-Methylthio)hexylmalic acid (R08641, EC 4.2.1.170). Catalysed by 3-isopropylmalate/(R)-2-methylmalate dehydratase large subunit: leuC.
* 2-(7'-Methylthio)heptylmalic acid <=> 3-(7'-Methylthio)heptylmalic acid (R08645, EC 4.2.1.170). Catalysed by 3-isopropylmalate/(R)-2-methylmalate dehydratase large subunit: leuC.

Modules complete in this genome:
* Valine/isoleucine biosynthesis, pyruvate => valine / 2-oxobutanoate => isoleucine (M00019)
* Ornithine biosynthesis, glutamate => ornithine (M00028)
* Citrate cycle, first carbon oxidation, oxaloacetate => 2-oxoglutarate (M00010)
* Citrate cycle, second carbon oxidation, 2-oxoglutarate => oxaloacetate (M00011)
* Leucine biosynthesis, 2-oxoisovalerate => 2-oxoisocaproate (M00432)
* Pyruvate oxidation, pyruvate => acetyl-CoA (M00307)

Related pathways:
* Citrate cycle (TCA cycle); Arginine biosynthesis; Alanine, aspartate and glutamate metabolism; Glycine, serine and threonine metabolism; Cysteine and methionine metabolism; Valine, leucine and isoleucine biosynthesis; Lysine biosynthesis; Lysine degradation; Pyruvate metabolism; Propanoate metabolism; Methane metabolism
